iCbes, Genome-scale metabolic model of Cladicellulosiruptor bescii (zhanglab/GEM-iCbes): "Aminoacyl-tRNA biosynthesis"
Organism: an organism or community that the file does not name
24 reactions and 23 genes.

1. L-Tyrosine:tRNA(Tyr) ligase (AMP-forming), EC 6.1.1.1
   ATP + L-Tyrosine + tRNA(Tyr) <-> Diphosphate + AMP + L-Tyrosyl-tRNA(Tyr)  (cytosol)
   Genes: Athe_0886

2. L-Alanine:tRNA(Ala) ligase (AMP-forming), EC 6.1.1.7
   ATP + L-Alanine + tRNA(Ala) <-> Diphosphate + AMP + L-Alanyl-tRNA  (cytosol)
   Genes: Athe_1331

3. L-Arginine:tRNA(Arg) ligase (AMP-forming), EC 6.1.1.19
   ATP + L-Arginine + tRNA(Arg) <-> Diphosphate + AMP + L-Arginyl-tRNA(Arg)  (cytosol)
   Genes: Athe_2036

4. L-Aspartate:tRNAAsp ligase (AMP-forming), EC 6.1.1.23
   ATP + L-Aspartate + tRNA(Asn) <-> Diphosphate + AMP + L-Aspartyl-tRNA(Asn)  (cytosol)
   Genes: Athe_0593

5. Asp-tRNA(Asn):L-glutamine amido-ligase (ADP-forming), EC 6.3.5.6
   ADP + Orthophosphate + L-Glutamate + H+ + L-Asparaginyl-tRNA(Asn) <-> H2O + ATP + L-Glutamine + L-Aspartyl-tRNA(Asn)  (cytosol)
   Genes: Athe_0762 and Athe_0761 and Athe_0760

6. Glu-tRNA(Gln):L-glutamine amido-ligase(ADP-forming), EC 6.3.5.7
   ADP + Orthophosphate + L-Glutamate + H+ + Glutaminyl-tRNA <-> H2O + ATP + L-Glutamine + L-Glutamyl-tRNA(Gln)  (cytosol)
   Genes: Athe_0762 and Athe_0761 and Athe_0760

7. L-Glutamate:tRNA(Gln) ligase (AMP-forming), EC 6.1.1.24
   ATP + L-Glutamate + tRNA(Gln) <-> Diphosphate + AMP + L-Glutamyl-tRNA(Gln)  (cytosol)
   Genes: Athe_2255

8. L-Cysteine:tRNA(Cys) ligase (AMP-forming), EC 6.1.1.16
   ATP + L-Cysteine + tRNA(Cys) <-> Diphosphate + AMP + L-Cysteinyl-tRNA(Cys)  (cytosol)
   Genes: Athe_2253

9. glycine:tRNA(Gly) ligase (AMP-forming), EC 6.1.1.14
   ATP + Glycine + tRNA(Gly) <-> Diphosphate + AMP + Glycyl-tRNA(Gly)  (cytosol)
   Genes: Athe_1410

10. L-Histidine:tRNA(His) ligase (AMP-forming), EC 6.1.1.21
   ATP + L-Histidine + tRNA(His) <-> Diphosphate + AMP + L-Histidyl-tRNA(His)  (cytosol)
   Genes: Athe_0592

11. L-Isoleucine:tRNA(Ile) ligase (AMP-forming), EC 6.1.1.5
   ATP + L-Isoleucine + tRNA(Ile) <-> Diphosphate + AMP + L-Isoleucyl-tRNA(Ile)  (cytosol)
   Genes: Athe_1349

12. L-Leucine:tRNA(Leu) ligase (AMP-forming), EC 6.1.1.4
   ATP + L-Leucine + tRNA(Leu) <-> Diphosphate + AMP + L-Leucyl-tRNA  (cytosol)
   Genes: Athe_1254

13. L-lysine:tRNALys ligase (AMP-forming), EC 6.1.1.6
   ATP + L-Lysine + tRNA(Lys) <-> Diphosphate + AMP + L-Lysyl-tRNA  (cytosol)
   Genes: Athe_0659

14. L-Methionine:tRNAMet ligase (AMP-forming), EC 6.1.1.10
   ATP + L-Methionine + tRNA(Met) <-> Diphosphate + AMP + L-Methionyl-tRNA  (cytosol)
   Genes: Athe_0307

15. L-Phenylalanine:tRNA(Ala) ligase (AMP-forming), EC 6.1.1.20
   ATP + L-Phenylalanine + tRNA(Phe) <-> Diphosphate + AMP + L-Phenylalanyl-tRNA(Phe)  (cytosol)
   Genes: Athe_1284 and Athe_1283

16. L-proline:tRNA(Pro) ligase (AMP-forming), EC 6.1.1.15
   ATP + L-Proline + tRNA(Pro) <-> Diphosphate + AMP + L-Prolyl-tRNA(Pro)  (cytosol)
   Genes: Athe_0572

17. L-Serine:tRNA(Ser) ligase (AMP-forming), EC 6.1.1.11
   ATP + L-Serine + tRNA(Ser) <-> Diphosphate + AMP + L-Seryl-tRNA(Ser)  (cytosol)
   Genes: Athe_0872

18. L-Threonine:tRNA(Thr) ligase (AMP-forming), EC 6.1.1.3
   ATP + L-Threonine + tRNA(Thr) <-> Diphosphate + AMP + L-Threonyl-tRNA(Thr)  (cytosol)
   Genes: Athe_0801

19. L-Tryptophan -tRNA(Trp) ligase (AMP-forming), EC 6.1.1.2
   ATP + L-Tryptophan + tRNA(Trp) <-> Diphosphate + AMP + L-Tryptophanyl-tRNA(Trp)  (cytosol)
   Genes: Athe_0792

20. L-Valine:tRNAVal ligase (AMP-forming), EC 6.1.1.9
   ATP + L-Valine + tRNA(Val) <-> Diphosphate + AMP + L-Valyl-tRNA(Val)  (cytosol)
   Genes: Athe_1491

21. Selenomethionine:tRNAMet ligase (AMP-forming), EC 6.1.1.10
   ATP + tRNA(Met) + L-Selenomethionine <-> Diphosphate + AMP + Selenomethionyl-tRNA(Met)  (cytosol)
   Genes: Athe_0307

22. L-Aspartate:tRNA(Asp) ligase (AMP-forming), EC 6.1.1.12, 6.1.1.23
   ATP + L-Aspartate + tRNA(Asp) <-> Diphosphate + AMP + L-Aspartyl-tRNA(Asp)  (cytosol)
   Genes: Athe_0593

23. L-glutamate:tRNA(Glu) ligase (AMP-forming), EC 6.1.1.17, 6.1.1.24
   ATP + L-Glutamate + tRNA(Glu) <-> Diphosphate + AMP + L-Glutamyl-tRNA(Glu)  (cytosol)
   Genes: Athe_2255 or Athe_0941

24. L-serine:tRNASec ligase (AMP-forming), EC 6.1.1.11
   ATP + L-Serine + tRNA(Sec) <-> Diphosphate + AMP + L-Seryl-tRNA(Sec)  (cytosol)
   Genes: Athe_0872

Genes: Athe_0886, Athe_1331, Athe_2036, Athe_0593, Athe_2253, Athe_2255, Athe_1410, Athe_0592, Athe_1349, Athe_1254, Athe_0659, Athe_0307, Athe_1284, Athe_1283, Athe_0572, Athe_0872, Athe_0801, Athe_0792, Athe_1491, Athe_0762, Athe_0761, Athe_0760, Athe_0941